Transport in Vibrio mediterranei NBRC 15635
Subsystem of EMBL GEMs Vibrio mediterranei NBRC 15635, a genome-scale metabolic model of Vibrio mediterranei NBRC 15635. It holds 90 reactions and 129 genes.
The model file names no subsystems; reactions are grouped by the subsystem or pathway that their identifiers have in BiGG, VMH, KEGG or MetaCyc, so a group may be only a fragment of its pathway.

reaction | equation | compartment | EC | gene rule | PMID
2  hydroxymethyl phenol transport inout via proton symport | H+ [extracellular space] + 2 Hydroxymethyl phenol [extracellular space] ⇌ H+ [cytosol] + 2 Hydroxymethyl phenol [cytosol] | several | - | - | -
2 Phosphoglycolate transport inout via proton symport | H+ [extracellular space] + 2-Phosphoglycolate [extracellular space] ⇌ 2-Phosphoglycolate [cytosol] + H+ [cytosol] | several | - | - | -
N-Acetyl-D-glucosamine transport via PEP:Pyr PTS | Phosphoenolpyruvate [cytosol] + N-Acetyl-D-glucosamine [extracellular space] → N-Acetyl-D-glucosamine 6-phosphate [cytosol] + Pyruvate [cytosol] | several | - | (HOP38_RS01030 and nagE and WP_062457594.1) or (HOP38_RS03520 and nagE and ptsI) or (HOP38_RS03520 and crr and ptsI and WP_062460377.1) | -
Adenosine transport in via proton symport | Adenosine [extracellular space] + H+ [extracellular space] → Adenosine [cytosol] + H+ [cytosol] | several | - | WP_062456865.1 | -
L-arabinose transport via ABC system | ATP [cytosol] + H2O [cytosol] + L-Arabinose [extracellular space] → ADP [cytosol] + L-Arabinose [cytosol] + H+ [cytosol] + Phosphate [cytosol] | several | 3.6.3.17 | HOP38_RS22645 or (HOP38_RS22655 and HOP38_RS23950 and HOP38_RS02795) | -
L-arabinose transport via proton symport | L-Arabinose [extracellular space] + H+ [extracellular space] ⇌ L-Arabinose [cytosol] + H+ [cytosol] | several | - | WP_062461884.1 | -
Arbutin transport via PEPPyr PTS | Phosphoenolpyruvate [cytosol] + Arbutin [extracellular space] → Arbutin 6-phosphate [cytosol] + Pyruvate [cytosol] | several | - | HOP38_RS01030 and WP_062457594.1 and WP_062462093.1 | -
L aspartate reversible transport via proton symport | L-Aspartate [extracellular space] + H+ [extracellular space] ⇌ L-Aspartate [cytosol] + H+ [cytosol] | several | - | WP_038228520.1 | -
Calcium efflux  via ABC system | ATP [cytosol] + Calcium [cytosol] + H2O [cytosol] → ADP [cytosol] + H+ [cytosol] + Phosphate [cytosol] + Calcium [extracellular space] | several | 3.6.3, 3.6.3.8 | WP_062462634.1 | -
Cadminum transport out via antiport | Cadmium [cytosol] + H+ [extracellular space] + Potassium [extracellular space] → H+ [cytosol] + Potassium [cytosol] + Cadmium [extracellular space] | several | - | WP_062457679.1 | -
Cellobiose transport via PEP:Pyr PTS | Phosphoenolpyruvate [cytosol] + Cellobiose [extracellular space] → Pyruvate [periplasm] + 6pgg c [cytosol] | several | - | WP_038227649.1 | -
Choline sulfate transport in via ABC system | ATP [cytosol] + H2O [cytosol] + Choline sulfate [extracellular space] → ADP [cytosol] + H+ [cytosol] + Phosphate [cytosol] + Choline sulfate [cytosol] | several | - | - | -
Citrate transport in via Co complex | Citrate [extracellular space] + Co2+ [extracellular space] + H+ [extracellular space] → Citrate [cytosol] + Co2+ [cytosol] + H+ [cytosol] | several | - | - | -
Cytosine transport in via proton symport | Cytosine [extracellular space] + H+ [extracellular space] → Cytosine [cytosol] + H+ [cytosol] | several | - | WP_038226363.1 | -
Cytidine transport in via proton symport | Cytidine [extracellular space] + H+ [extracellular space] → Cytidine [cytosol] + H+ [cytosol] | several | - | WP_038229686.1 or WP_062456865.1 | -
D-alanine transport via proton symport | D-Alanine [extracellular space] + H+ [extracellular space] ⇌ D-Alanine [cytosol] + H+ [cytosol] | several | - | WP_062460686.1 | -
Dextrin transport in via proton symport | H+ [extracellular space] + Dextrin [extracellular space] → H+ [cytosol] + Dextrin [cytosol] | several | - | - | -
Iron (II) transport via ABC system | ATP [cytosol] + H2O [cytosol] + Fe2+ [extracellular space] → ADP [cytosol] + Fe2+ [cytosol] + H+ [cytosol] + Phosphate [cytosol] | several | - | WP_062463106.1 | -
D-fructose transport via PEP:Pyr PTS | Phosphoenolpyruvate [cytosol] + D-Fructose [extracellular space] → D-Fructose 1-phosphate [cytosol] + Pyruvate [cytosol] | several | - | WP_006069343.1 or WP_006071915.1 or (WP_062457596.1 and WP_062457599.1) or (WP_062461328.1 and WP_062462169.1) or (WP_006071915.1 and HOP38_RS01030 and WP_062457594.1) or (HOP38_RS03520 and ptsI and WP_062462169.1 and WP_062462172.1) | -
Fumarate reversible transport via symport | Fumarate [extracellular space] + H+ [extracellular space] ⇌ Fumarate [cytosol] + H+ [cytosol] | several | - | WP_038227932.1 | -
Glucose-6-phosphate transport via phosphate antiport | 2 Phosphate [cytosol] + D-Glucose 6-phosphate [extracellular space] → D-Glucose 6-phosphate [cytosol] + 2 Phosphate [extracellular space] | several | - | WP_038229303.1 | -
D-galactose transport via ABC system | ATP [cytosol] + H2O [cytosol] + D-Galactose [extracellular space] → ADP [cytosol] + D-Galactose [cytosol] + H+ [cytosol] + Phosphate [cytosol] | several | 3.6.3.17 | WP_006071932.1 and mglB and WP_038225460.1 | -
D galactose transport in via proton symport | D-Galactose [extracellular space] + H+ [extracellular space] → D-Galactose [cytosol] + H+ [cytosol] | several | - | WP_062459213.1 or WP_062461884.1 or WP_082795505.1 | -
D-glucosamine transport via PEP:Pyr PTS | Phosphoenolpyruvate [cytosol] + D-Glucosamine [extracellular space] → D-Glucosamine 6-phosphate [cytosol] + Pyruvate [cytosol] | several | - | HOP38_RS18875 and HOP38_RS18870 and HOP38_RS18865 and HOP38_RS03520 and ptsI | -
D-glucose transport via ABC system | ATP [cytosol] + H2O [cytosol] + D-Glucose [extracellular space] → ADP [cytosol] + D-Glucose [cytosol] + H+ [cytosol] + Phosphate [cytosol] | several | 3.6.3.17 | HOP38_RS23945 and HOP38_RS10160 and WP_062461063.1 | -
D-gluconate transport via proton symport, reversible | D-Gluconate [extracellular space] + H+ [extracellular space] ⇌ D-Gluconate [cytosol] + H+ [cytosol] | several | - | HOP38_RS01530 | -
D-glucose transport via PEP:Pyr PTS | Phosphoenolpyruvate [cytosol] + D-Glucose [extracellular space] → D-Glucose 6-phosphate [cytosol] + Pyruvate [cytosol] | several | - | (HOP38_RS03520 and crr and ptsI and WP_062460377.1) or (HOP38_RS03520 and crr and ptsI and malX) or (HOP38_RS18875 and HOP38_RS18870 and HOP38_RS18865 and HOP38_RS03520 and ptsI) | -
L-glutamate transport via ABC system | ATP [cytosol] + H2O [cytosol] + L-Glutamate [extracellular space] → ADP [cytosol] + L-Glutamate [cytosol] + H+ [cytosol] + Phosphate [cytosol] | several | 3.6.3.21 | phnC and WP_038224955.1 | -
L glutamate transport via proton symport  reversible | L-Glutamate [extracellular space] + H+ [extracellular space] ⇌ L-Glutamate [cytosol] + H+ [cytosol] | several | - | WP_038228130.1 or WP_038228520.1 or WP_062456509.1 | -
Na+/glutamate symport | L-Glutamate [extracellular space] + Sodium [extracellular space] → L-Glutamate [cytosol] + Sodium [cytosol] | several | - | WP_038228130.1 or WP_038228325.1 or WP_038228520.1 or WP_062458591.1 | -
Glycerol 3 phosphate transport in via proton symport | Glycerol 3-phosphate [extracellular space] + H+ [extracellular space] → Glycerol 3-phosphate [cytosol] + H+ [cytosol] | several | - | WP_062458047.1 | -
Glycine transport via ABC system | ATP [cytosol] + H2O [cytosol] + Glycine [periplasm] → ADP [cytosol] + Glycine [cytosol] + H+ [cytosol] + Phosphate [cytosol] | several | - | HOP38_RS08360 and HOP38_RS08365 and HOP38_RS08375 and WP_062459765.1 | -
Glycine betaine transport via proton symport, reversible | Glycine betaine [extracellular space] + H+ [extracellular space] ⇌ Glycine betaine [cytosol] + H+ [cytosol] | several | - | HOP38_RS10340 or HOP38_RS17815 | -
Sn-Glycerol 3-phosphate transport via ABC system | ATP [cytosol] + H2O [cytosol] + Glycerol 3-phosphate [extracellular space] → ADP [cytosol] + Glycerol 3-phosphate [cytosol] + H+ [cytosol] + Phosphate [cytosol] | several | 3.6.3.20 | ugpE and ugpA and WP_062461063.1 and WP_062461066.1 | -
Glycerol-3-phosphate : phosphate antiporter | Phosphate [cytosol] + Glycerol 3-phosphate [extracellular space] → Glycerol 3-phosphate [cytosol] + Phosphate [extracellular space] | several | - | WP_062458047.1 | -
Hexadecanoate transport via proton symport | H+ [extracellular space] + Hexadecanoate (n-C16:0) [extracellular space] → H+ [cytosol] + Hexadecanoate (n-C16:0) [cytosol] | several | - | WP_062457900.1 | -
Hexadecanoate transport via proton symport | H+ [periplasm] + Hexadecanoate (n-C16:0) [periplasm] → H+ [cytosol] + Hexadecanoate (n-C16:0) [cytosol] | several | - | WP_038226987.1 or WP_062457900.1 or WP_062462429.1 | -
Mercury transport | Hg2+ [extracellular space] ⇌ Hg2+ [cytosol] | several | - | - | -
Hydroquinone transport inout via proton symport | H+ [extracellular space] + Hydroquinone [extracellular space] ⇌ H+ [cytosol] + Hydroquinone [cytosol] | several | - | - | -
L isoleucine reversible transport via proton symport | H+ [extracellular space] + L-Isoleucine [extracellular space] ⇌ H+ [cytosol] + L-Isoleucine [cytosol] | several | - | brnQ | -
Potassium transport via uniport (facilitated diffusion) | Potassium [extracellular space] → Potassium [cytosol] | several | - | WP_062463651.1 | -
L leucine reversible transport via proton symport | H+ [extracellular space] + L-Leucine [extracellular space] ⇌ H+ [cytosol] + L-Leucine [cytosol] | several | - | brnQ | -
L-leucine transport in via sodium symport | L-Leucine [periplasm] + Sodium [periplasm] ⇌ L-Leucine [cytosol] + Sodium [cytosol] | several | - | brnQ | -
L lysine transport out via proton antiport reversible | L-Lysine [cytosol] + H+ [extracellular space] → H+ [cytosol] + L-Lysine [extracellular space] | several | - | WP_062460481.1 | -
Malate HNa lactate antiporter | L-Lactate [cytosol] + Sodium [cytosol] + 2 H+ [extracellular space] + L-Malate [extracellular space] → 2 H+ [cytosol] + L-Malate [cytosol] + L-Lactate [extracellular space] + Sodium [extracellular space] | several | - | WP_038230062.1 | -
L malate reversible transport via proton symport | H+ [extracellular space] + L-Malate [extracellular space] ⇌ H+ [cytosol] + L-Malate [cytosol] | several | - | WP_038227932.1 | -
Maltose transport via ABC system | ATP [cytosol] + H2O [cytosol] + Maltose [extracellular space] → ADP [cytosol] + H+ [cytosol] + Maltose [cytosol] + Phosphate [cytosol] | several | 3.6.3.19 | (HOP38_RS23945 and HOP38_RS10160 and WP_062461063.1) or (malG and malK and WP_062455526.1 and WP_062455529.1 and WP_062458646.1) | -
MALTHPabc | ATP [cytosol] + H2O [cytosol] + Maltoheptaose [extracellular space] → ADP [cytosol] + H+ [cytosol] + Maltoheptaose [cytosol] + Phosphate [cytosol] | several | - | HOP38_RS23945 and HOP38_RS10160 and WP_062461063.1 | -
Maltohexaose transport via ABC system | ATP [cytosol] + H2O [cytosol] + Maltohexaose [extracellular space] → ADP [cytosol] + H+ [cytosol] + Maltohexaose [cytosol] + Phosphate [cytosol] | several | - | malG and malK and WP_062455526.1 and WP_062455529.1 and WP_062458646.1 | -
Maltose transport via PEP:Pyr PTS | Phosphoenolpyruvate [cytosol] + Maltose [extracellular space] → Maltose 6'-phosphate [cytosol] + Pyruvate [cytosol] | several | - | (HOP38_RS01030 and WP_038227420.1 and WP_062457594.1) or (HOP38_RS03520 and crr and ptsI and WP_062458646.1 and malX) | -
Maltotriose transport via ABC system | ATP [cytosol] + H2O [cytosol] + Maltotriose [extracellular space] → ADP [cytosol] + H+ [cytosol] + Maltotriose [cytosol] + Phosphate [cytosol] | several | 3.6.3 | malG and malK and WP_062455526.1 and WP_062455529.1 and WP_062458646.1 | -
D-mannose transport via PEP:Pyr PTS | Phosphoenolpyruvate [cytosol] + D-Mannose [extracellular space] → D-Mannose 6-phosphate [cytosol] + Pyruvate [cytosol] | several | - | WP_006071915.1 or (WP_006071915.1 and HOP38_RS01030 and WP_062457594.1) or (HOP38_RS18875 and HOP38_RS18870 and HOP38_RS18865 and HOP38_RS03520 and ptsI) | -
Mannotetraose transport via ABC transporter | ATP [cytosol] + H2O [cytosol] + Mannotetraose [extracellular space] → ADP [cytosol] + H+ [cytosol] + Phosphate [cytosol] + Mannotetraose [cytosol] | several | - | - | -
L-methionine transport via ABC system | ATP [cytosol] + H2O [cytosol] + L-Methionine [extracellular space] → ADP [cytosol] + H+ [cytosol] + L-Methionine [cytosol] + Phosphate [cytosol] | several | - | HOP38_RS03025 and WP_062456951.1 and WP_062456954.1 | -
Magnesium transport in/out via permease (no H+) | Magnesium [extracellular space] → Magnesium [cytosol] | several | - | WP_062462275.1 | -
Mannitol transport via PEP:Pyr PTS | Phosphoenolpyruvate [cytosol] + D-Mannitol [extracellular space] → D-Mannitol 1-phosphate [cytosol] + Pyruvate [cytosol] | several | - | (HOP38_RS01030 and WP_062457594.1 and WP_096443658.1) or (HOP38_RS03520 and ptsI and WP_062456561.1) | -
NADH: quinone oxidoreductas, NQR-type | 4 H+ [cytosol] + Sodium [cytosol] + NADH [cytosol] + Ubiquinone-8 [cytosol] → NAD+ [cytosol] + Ubiquinol-8 [cytosol] + 3 H+ [periplasm] + Sodium [periplasm] | several | - | nqrF and HOP38_RS12510 and HOP38_RS12515 and WP_038229246.1 and WP_038229248.1 and WP_038229250.1 | -
Sodium proton antiporter (H:NA is 2) | Sodium [cytosol] + 2 H+ [extracellular space] → 2 H+ [cytosol] + Sodium [extracellular space] | several | - | WP_038229495.1 | -
Ammonia ireversible transport (periplasm) | H+ [periplasm] + Ammonium [periplasm] → H+ [cytosol] + Ammonium [cytosol] | several | - | HOP38_RS01550 | -
Nickel transport via ABC system | ATP [cytosol] + H2O [cytosol] + Nickel [extracellular space] → ADP [cytosol] + H+ [cytosol] + Nickel [cytosol] + Phosphate [cytosol] | several | 3.6.3.24 | - | -
Octadecanoate transport via proton symport | H+ [extracellular space] + Octadecanoate (n-C18:0) [extracellular space] → H+ [cytosol] + Octadecanoate (n-C18:0) [cytosol] | several | - | WP_062457900.1 | -
Octadecanoate transport via proton symport | H+ [periplasm] + Octadecanoate (n-C18:0) [periplasm] → H+ [cytosol] + Octadecanoate (n-C18:0) [cytosol] | several | - | WP_082795492.1 | -
Octadecenoate transport via proton symport | H+ [periplasm] + Octadecenoate (n-C18:1) [periplasm] → H+ [cytosol] + Octadecenoate (n-C18:1) [cytosol] | several | - | WP_082795492.1 | -
Phosphate transport via ABC system | ATP [cytosol] + H2O [cytosol] + Phosphate [extracellular space] → ADP [cytosol] + H+ [cytosol] + 2 Phosphate [cytosol] | several | 3.6.3.27 | pstB or (pstB and pstA and WP_006069315.1 and WP_062459094.1) or (WP_062461158.1 and WP_062461161.1 and WP_062461164.1 and WP_062461354.1) | -
Phosphate transport in/out via three Na+ symporter | 3 Sodium [extracellular space] + Phosphate [extracellular space] → 3 Sodium [cytosol] + Phosphate [cytosol] | several | - | HOP38_RS02235 | -
Putrescine transport via ABC system | ATP [cytosol] + H2O [cytosol] + Putrescine [extracellular space] → ADP [cytosol] + H+ [cytosol] + Phosphate [cytosol] + Putrescine [cytosol] | several | 3.6.3.31 | (potH and HOP38_RS22280 and potG and WP_062461176.1) or (HOP38_RS08015 and potC and potB and WP_062460449.1) | -
D-ribose transport via ABC system | ATP [cytosol] + H2O [cytosol] + D-Ribose [extracellular space] → ADP [cytosol] + H+ [cytosol] + Phosphate [cytosol] + D-Ribose [cytosol] | several | 3.6.3.17 | (HOP38_RS23945 and HOP38_RS10160 and WP_062461063.1) or (rbsB and rbsC and WP_062459318.1 and WP_062459320.1) | -
Salicin transport via PEP:Pyr PTS | Phosphoenolpyruvate [cytosol] + Salicin [extracellular space] → Pyruvate [cytosol] + Salicin 6-phosphate [cytosol] | several | - | HOP38_RS01030 and WP_062457594.1 and WP_062462093.1 | -
L serine reversible transport via proton symport | H+ [extracellular space] + L-Serine [extracellular space] ⇌ H+ [cytosol] + L-Serine [cytosol] | several | - | WP_062457288.1 | -
Sulfate transport in via proton symport | H+ [extracellular space] + Sulfate [extracellular space] → H+ [cytosol] + Sulfate [cytosol] | several | - | WP_062460088.1 | -
Spermidine transport via ABC system | ATP [cytosol] + H2O [cytosol] + Spermidine [extracellular space] → ADP [cytosol] + H+ [cytosol] + Phosphate [cytosol] + Spermidine [cytosol] | several | 3.6.3.31 | HOP38_RS08015 and potC and potB and WP_062460449.1 | -
Sulfur diffusion | Sulfur [extracellular space] ⇌ Sulfur [cytosol] | several | - | none (spontaneous) | -
Succinate efflux via proton symport | H+ [cytosol] + Succinate [cytosol] → H+ [extracellular space] + Succinate [extracellular space] | several | - | WP_062455605.1 | -
Sucrose transport via PEP:Pyr PTS | Phosphoenolpyruvate [cytosol] + Sucrose [extracellular space] → Pyruvate [cytosol] + Sucrose 6-phosphate [cytosol] | several | - | HOP38_RS01030 and WP_062457594.1 and WP_081875730.1 | -
Sucrose ABC transporter (periplasm) | ATP [cytosol] + H2O [cytosol] + Sucrose [periplasm] → ADP [cytosol] + H+ [cytosol] + Phosphate [cytosol] + Sucrose [cytosol] | several | - | HOP38_RS22650 and WP_006070304.1 and WP_062456216.1 and WP_062456566.1 | -
Thiamine transport via ABC system | ATP [cytosol] + H2O [cytosol] + Thiamin [extracellular space] → ADP [cytosol] + H+ [cytosol] + Phosphate [cytosol] + Thiamin [cytosol] | several | - | WP_062462278.1 and WP_096443077.1 and WP_096443079.1 | -
Thymidine transport in via proton symport | H+ [extracellular space] + Thymidine [extracellular space] → H+ [cytosol] + Thymidine [cytosol] | several | - | WP_038229686.1 or WP_062456865.1 | -
Trehalose  transport via ABC system | ATP [cytosol] + H2O [cytosol] + Trehalose [extracellular space] → ADP [cytosol] + H+ [cytosol] + Phosphate [cytosol] + Trehalose [cytosol] | several | - | HOP38_RS23945 and HOP38_RS10160 and WP_062461063.1 | -
Trehalose transport via PEP:Pyr PTS | Phosphoenolpyruvate [cytosol] + Trehalose [extracellular space] → Pyruvate [cytosol] + Alpha,alpha'-Trehalose 6-phosphate [cytosol] | several | 2.7.1.69 | (HOP38_RS01030 and WP_062457200.1 and WP_062457594.1) or (HOP38_RS03520 and crr and ptsI and treB) | -
L tryptophan reversible transport via proton symport | H+ [extracellular space] + L-Tryptophan [extracellular space] ⇌ H+ [cytosol] + L-Tryptophan [cytosol] | several | - | HOP38_RS09010 | -
Tetradecanoate transport via proton symport | H+ [extracellular space] + Tetradecanoate (n-C14:0) [extracellular space] → H+ [cytosol] + Tetradecanoate (n-C14:0) [cytosol] | several | - | WP_062457900.1 | -
L tyrosine reversible transport via proton symport | H+ [extracellular space] + L-Tyrosine [extracellular space] ⇌ H+ [cytosol] + L-Tyrosine [cytosol] | several | - | WP_062458935.1 | -
Uracil transport in via proton symport | H+ [extracellular space] + Uracil [extracellular space] → H+ [cytosol] + Uracil [cytosol] | several | - | HOP38_RS12790 | -
L valine reversible transport via proton symport | H+ [extracellular space] + L-Valine [extracellular space] ⇌ H+ [cytosol] + L-Valine [cytosol] | several | - | brnQ | -
Xanthine transport in via proton symport | H+ [extracellular space] + Xanthine [extracellular space] → H+ [cytosol] + Xanthine [cytosol] | several | - | WP_062462102.1 | -
D-xylose transport via ABC system | ATP [cytosol] + H2O [cytosol] + D-Xylose [extracellular space] → ADP [cytosol] + H+ [cytosol] + Phosphate [cytosol] + D-Xylose [cytosol] | several | - | HOP38_RS23945 and HOP38_RS10160 and WP_062461063.1 | -
D-xylose transport in via proton symport | H+ [extracellular space] + D-Xylose [extracellular space] → H+ [cytosol] + D-Xylose [cytosol] | several | - | WP_062460159.1 or WP_062461884.1 | -
Zinc transport out via antiport | Zinc [cytosol] + H+ [extracellular space] + Potassium [extracellular space] → H+ [cytosol] + Potassium [cytosol] + Zinc [extracellular space] | several | - | WP_062457679.1 | -
Formate transport in via proton symport | Formate [extracellular space] + H+ [extracellular space] → Formate [cytosol] + H+ [cytosol] | several | - | HOP38_RS08820 or WP_038225951.1 | -
Formate transport via diffusion | Formate [cytosol] → Formate [extracellular space] | several | - | WP_038225951.1 | -

Genes: HOP38_RS01030, nagE, WP_062457594.1, HOP38_RS03520, ptsI, crr, WP_062460377.1, WP_062456865.1, HOP38_RS22645, HOP38_RS22655, HOP38_RS23950, HOP38_RS02795, WP_062461884.1, WP_062462093.1, WP_038228520.1, WP_062462634.1, WP_062457679.1, WP_038227649.1, WP_038226363.1, WP_038229686.1, WP_062460686.1, WP_062463106.1, HOP38_RS08820, WP_038225951.1, WP_006069343.1, WP_006071915.1, WP_062457596.1, WP_062457599.1, WP_062461328.1, WP_062462169.1, WP_062462172.1, WP_038227932.1, WP_038229303.1, WP_006071932.1, mglB, WP_038225460.1, WP_062459213.1, WP_082795505.1, HOP38_RS18875, HOP38_RS18870, HOP38_RS18865, HOP38_RS23945, HOP38_RS10160, WP_062461063.1, HOP38_RS01530, malX, phnC, WP_038224955.1, WP_038228130.1, WP_062456509.1, WP_038228325.1, WP_062458591.1, WP_062458047.1, HOP38_RS08360, HOP38_RS08365, HOP38_RS08375, WP_062459765.1, HOP38_RS10340, HOP38_RS17815, ugpE, ugpA, WP_062461066.1, WP_062457900.1, WP_038226987.1, WP_062462429.1, brnQ, WP_062463651.1, WP_062460481.1, WP_038230062.1, malG, malK, WP_062455526.1, WP_062455529.1, WP_062458646.1, WP_038227420.1, HOP38_RS03025, WP_062456951.1, WP_062456954.1, WP_062462275.1, WP_096443658.1, WP_062456561.1, nqrF, HOP38_RS12510, HOP38_RS12515, WP_038229246.1, WP_038229248.1, WP_038229250.1, WP_038229495.1, HOP38_RS01550, WP_082795492.1, pstB, pstA, WP_006069315.1, WP_062459094.1, WP_062461158.1, WP_062461161.1, WP_062461164.1, WP_062461354.1, HOP38_RS02235, potH, HOP38_RS22280, potG, WP_062461176.1, HOP38_RS08015, potC, potB, WP_062460449.1, rbsB, rbsC, WP_062459318.1, WP_062459320.1, WP_062457288.1, WP_062460088.1, WP_062455605.1, WP_081875730.1, HOP38_RS22650, WP_006070304.1, WP_062456216.1, WP_062456566.1, WP_062462278.1, WP_096443077.1, WP_096443079.1, WP_062457200.1, treB, HOP38_RS09010, WP_062458935.1, HOP38_RS12790, WP_062462102.1, WP_062460159.1